AGORA2 Escherichia coli 99 0672: Ascorbate and aldarate metabolism
Organism: Escherichia coli 99 0672
8 reactions and 13 genes.

1. 2-Dehydro-3-deoxy-L-arabinonate hydro-lyase (2DDPENTHL), EC 4.2.1.43
   2-Dehydro-3-deoxy-L-pentonate -> 2,5-Dioxopentanoate + H2O  (cytosol)
   Genes: WP_000048190.1 or BD83_RS12580 or WP_000169624.1 or BD83_RS12670

2. L-ascorbate 6-phosphate lactonase (ASCBPL), EC 3.1.1.-
   L-ascorbate-6-phosphate + H2O -> 3-keto-L-gulonate-6-phosphate + H+  (cytosol)
   Genes: BD83_RS01350

3. galactarate dehydratase (GALCTD), EC 4.2.1.42
   D-Galactarate -> 5-Dehydro-4-deoxy-D-glucarate + H2O  (cytosol)
   Genes: BD83_RS07070 or (BD83_RS03660 or WP_001226597.1)

4. 5-dehydro-4-deoxyglucarate aldolase (GLCRAL), EC 4.1.2.20
   5-Dehydro-4-deoxy-D-glucarate -> 2-Hydroxy-3-oxopropanoate + Pyruvate  (cytosol)
   Genes: BD83_RS07080

5. 2-dehydro-3-deoxyglucarate aldolase (EC 4.1.2.20) (2DH3DGLCA)
   2-Hydroxy-3-oxopropanoate + Pyruvate <-> 2-Dehydro-3-deoxy-D-glucarate  (cytosol)
   Genes: BD83_RS07080

6. glucarate dehydratase (GLCRD), EC 4.2.1.40
   D-glucarate(2-) -> 5-Dehydro-4-deoxy-D-glucarate + H2O  (cytosol)
   Genes: WP_000098255.1 or BD83_RS08755 or WP_000250627.1

7. D-glucarate hydro-lyase (GLCRHL), EC 4.2.1.40
   D-glucarate(2-) -> 2-Dehydro-3-deoxy-D-glucarate + H2O  (cytosol)
   Genes: WP_000098255.1 or BD83_RS08755 or WP_000250627.1

8. L-Gulono-1,4-lactone lactonohydrolase (LGCN14LACH)
   L-gulono-1,4-lactone + H2O <-> L-gulonate + H+  (cytosol)
   Genes: WP_000635546.1

Genes: WP_000048190.1, BD83_RS12580, WP_000169624.1, BD83_RS12670, BD83_RS07080, BD83_RS01350, BD83_RS07070, BD83_RS03660, WP_001226597.1, WP_000098255.1, BD83_RS08755, WP_000250627.1, WP_000635546.1